A KEGG organism pathway
Organism: Pseudomonas sp. TCU-HL1 (Prokaryotes > Bacteria > other Gammaproteobacteria > Pseudomonas)
The steps and any description are KEGG's general ones. This genome's genes are matched to them by orthology.

Reaction sequence 1
1) UDP => dUDP. dUDP + Thioredoxin disulfide + H2O <=> Thioredoxin + UDP (R02018, EC 1.17.4.1). Catalysed by ribonucleoside-diphosphate reductase alpha chain: THL1_1790, THL1_69; ribonucleoside-diphosphate reductase beta chain: THL1_1789.
2) dUDP <=> dUTP. ATP + dUDP <=> ADP + dUTP (R02331, EC 2.7.4.6). Catalysed by nucleoside-diphosphate kinase: THL1_1192.
3) dUTP => dUMP. dUTP + H2O <=> dUMP + Diphosphate (R02100, EC 3.6.1.23). Catalysed by dUTP diphosphatase: THL1_5615.
4) dUMP => dTMP. dUMP + 5,10-Methylenetetrahydrofolate <=> Dihydrofolate + dTMP (R02101, EC 2.1.1.45). Catalysed by thymidylate synthase: THL1_198.
5) dTMP => dTDP. ATP + dTMP <=> ADP + dTDP (R02094, EC 2.7.4.9). Catalysed by dTMP kinase: THL1_3746, THL1_3768.
6) dTDP <=> dTTP. ATP + dTDP <=> ADP + dTTP (R02093, EC 2.7.4.6). Catalysed by nucleoside-diphosphate kinase: THL1_1192.

Reaction sequence 2
1) UMP <=> UDP. ATP + UMP <=> ADP + UDP (R00158, EC 2.7.4.22). Catalysed by uridylate kinase: THL1_4568.
2) UDP <=> UTP. ATP + UDP <=> ADP + UTP (R00156, EC 2.7.4.6). Catalysed by nucleoside-diphosphate kinase: THL1_1192.
3) UTP => CTP. ATP + UTP + Ammonia <=> ADP + Orthophosphate + CTP (R00571, EC 6.3.4.2). Catalysed by CTP synthase: THL1_4552. Alternatively: ATP + UTP + L-Glutamine + H2O <=> ADP + Orthophosphate + CTP + L-Glutamate (R00573, EC 6.3.4.2). Catalysed by CTP synthase: THL1_4552.
4) CTP <=> CDP. ATP + CDP <=> ADP + CTP (R00570, EC 2.7.4.6). Catalysed by nucleoside-diphosphate kinase: THL1_1192.

Reaction sequence 3
1) ADP => dADP. dADP + Thioredoxin disulfide + H2O <=> Thioredoxin + ADP (R02017, EC 1.17.4.1). Catalysed by ribonucleoside-diphosphate reductase alpha chain: THL1_1790, THL1_69; ribonucleoside-diphosphate reductase beta chain: THL1_1789.
2) dADP => dATP. ATP + dADP <=> ADP + dATP (R01137, EC 2.7.4.6). Catalysed by nucleoside-diphosphate kinase: THL1_1192.
3) New starting compound: GDP => dGDP. dGDP + Thioredoxin disulfide + H2O <=> GDP + Thioredoxin (R02019, EC 1.17.4.1). Catalysed by ribonucleoside-diphosphate reductase alpha chain: THL1_1790, THL1_69; ribonucleoside-diphosphate reductase beta chain: THL1_1789.
4) dGDP => dGTP. ATP + dGDP <=> ADP + dGTP (R01857, EC 2.7.4.6). Catalysed by nucleoside-diphosphate kinase: THL1_1192.
5) New starting compound: CDP => dCDP. dCDP + Thioredoxin disulfide + H2O <=> Thioredoxin + CDP (R02024, EC 1.17.4.1). Catalysed by ribonucleoside-diphosphate reductase alpha chain: THL1_1790, THL1_69; ribonucleoside-diphosphate reductase beta chain: THL1_1789.
6) dCDP <=> dCTP. ATP + dCDP <=> ADP + dCTP (R02326, EC 2.7.4.6). Catalysed by nucleoside-diphosphate kinase: THL1_1192.
7) New starting compound: UDP => dUDP. Reaction R02018 (THL1_1790, THL1_69, THL1_1789), as in step 1 of reaction sequence 1.
8) dUDP <=> dUTP. Reaction R02331 (THL1_1192), as in step 2 of reaction sequence 1.

Reaction sequence 4
1) L-Glutamine => Carbamoyl phosphate. 2 ATP + L-Glutamine + HCO3- + H2O <=> 2 ADP + Orthophosphate + L-Glutamate + Carbamoyl phosphate (R00575, EC 6.3.5.5). Catalysed by carbamoyl-phosphate synthase large subunit: THL1_4931; carbamoyl-phosphate synthase small subunit: THL1_4933.
2) Carbamoyl phosphate => N-Carbamoyl-L-aspartate. Carbamoyl phosphate + L-Aspartate <=> Orthophosphate + N-Carbamoyl-L-aspartate (R01397, EC 2.1.3.2). Catalysed by aspartate carbamoyltransferase catalytic subunit: THL1_292.
3) N-Carbamoyl-L-aspartate <=> (S)-Dihydroorotate. (S)-Dihydroorotate + H2O <=> N-Carbamoyl-L-aspartate (R01993, EC 3.5.2.3). Catalysed by dihydroorotase: THL1_291, THL1_4364.
4) (S)-Dihydroorotate <=> Orotate. (S)-Dihydroorotate + Quinone <=> Orotate + Hydroquinone (R01868, EC 1.3.5.2). Catalysed by dihydroorotate dehydrogenase: THL1_2072.
5) Orotate + 5-Phospho-alpha-D-ribose 1-diphosphate <=> Orotidine 5'-phosphate. Orotidine 5'-phosphate + Diphosphate <=> Orotate + 5-Phospho-alpha-D-ribose 1-diphosphate (R01870, EC 2.4.2.10). Catalysed by orotate phosphoribosyltransferase: THL1_5620.
6) Orotidine 5'-phosphate => UMP. Orotidine 5'-phosphate <=> UMP + CO2 (R00965, EC 4.1.1.23). Catalysed by orotidine-5'-phosphate decarboxylase: THL1_3710.

Further reactions
- 3-Ureidopropionate => beta-Alanine. 3-Ureidopropionate + H2O <=> beta-Alanine + CO2 + Ammonia (R00905, EC 3.5.1.6). Catalysed by beta-ureidopropionase / N-carbamoyl-L-amino-acid hydrolase: THL1_2607, THL1_2962, THL1_661.
- (R)-3-Ureidoisobutyrate => (R)-3-Amino-2-methylpropanoate. (R)-3-Ureidoisobutyrate + H2O <=> (R)-3-Amino-2-methylpropanoate + CO2 + Ammonia (R04666, EC 3.5.1.6). Catalysed by beta-ureidopropionase / N-carbamoyl-L-amino-acid hydrolase: THL1_2607, THL1_2962, THL1_661.
- 3-Oxopropanoate => 3-Hydroxypropanoate. 3-Hydroxypropanoate + NADP+ <=> 3-Oxopropanoate + NADPH + H+ (R09289, EC 1.1.1.-). Catalysed by 3-hydroxy acid dehydrogenase / malonic semialdehyde reductase: THL1_5171.
- Uracil => UMP. UMP + Diphosphate <=> Uracil + 5-Phospho-alpha-D-ribose 1-diphosphate (R00966, EC 2.4.2.9). Catalysed by uracil phosphoribosyltransferase: THL1_4819; pyrimidine operon attenuation protein / uracil phosphoribosyltransferase: THL1_293.
- UMP => Uridine. UMP + H2O <=> Uridine + Orthophosphate (R00963, EC 3.1.3.5). Catalysed by 5'-nucleotidase: THL1_2365; 5'/3'-nucleotidase: THL1_1310, THL1_4542.
- UMP => Uracil. UMP + H2O <=> Uracil + D-Ribose 5-phosphate (R12955, EC 3.2.2.10). Catalysed by pyrimidine/purine-5'-nucleotide nucleosidase: THL1_4419.
- Uridine <=> Uracil. Uridine + Orthophosphate <=> Uracil + alpha-D-Ribose 1-phosphate (R01876, EC 2.4.2.2). Catalysed by purine/pyrimidine-nucleoside phosphorylase: THL1_2165.
- dUMP => dUDP. ATP + dUMP <=> ADP + dUDP (R02098, EC 2.7.4.9). Catalysed by dTMP kinase: THL1_3746, THL1_3768.
- dUMP => Deoxyuridine. dUMP + H2O <=> Deoxyuridine + Orthophosphate (R02102, EC 3.1.3.5). Catalysed by 5'-nucleotidase: THL1_2365; 5'/3'-nucleotidase: THL1_1310, THL1_4542.
- dTMP => Thymidine. dTMP + H2O <=> Thymidine + Orthophosphate (R01569, EC 3.1.3.5). Catalysed by 5'-nucleotidase: THL1_2365; 5'/3'-nucleotidase: THL1_1310, THL1_4542.
- dTMP => Thymine. dTMP + H2O <=> Thymine + 2-Deoxy-D-ribose 1-phosphate (R12956, EC 3.2.2.10). Catalysed by pyrimidine/purine-5'-nucleotide nucleosidase: THL1_4419.
- Thymidine <=> Thymine + 2-Deoxy-D-ribose 1-phosphate. Thymidine + Orthophosphate <=> Thymine + 2-Deoxy-D-ribose 1-phosphate (R01570, EC 2.4.2.2). Catalysed by purine/pyrimidine-nucleoside phosphorylase: THL1_2165.
- dTTP => dTMP. dTTP + H2O <=> dTMP + Diphosphate (R11323, EC 3.6.1.9, 3.6.1.-). Catalysed by nucleoside triphosphate diphosphatase: THL1_4501; nucleoside triphosphate pyrophosphatase: THL1_1062.
- UTP => UMP. UTP + H2O <=> UMP + Diphosphate (R00662, EC 3.6.1.9, 3.6.1.-). Catalysed by nucleoside triphosphate diphosphatase: THL1_4501; nucleoside triphosphate pyrophosphatase: THL1_1062; UTP pyrophosphatase: THL1_328.
- CTP => CMP. CTP + H2O <=> CMP + Diphosphate (R00515, EC 3.6.1.9, 3.6.1.-). Catalysed by nucleoside triphosphate diphosphatase: THL1_4501; nucleoside triphosphate pyrophosphatase: THL1_1062.
- CMP => Cytosine. CMP + H2O <=> Cytosine + D-Ribose 5-phosphate (R00510, EC 3.2.2.10). Catalysed by pyrimidine/purine-5'-nucleotide nucleosidase: THL1_4419.
- Cytosine => Uracil. Cytosine + H2O <=> Uracil + Ammonia (R00974, EC 3.5.4.1). Catalysed by cytosine/creatinine deaminase: THL1_4642.
- Cytosine <=> Cytidine. Cytidine + Orthophosphate <=> Cytosine + alpha-D-Ribose 1-phosphate (R02296, EC 2.4.2.2). Catalysed by purine/pyrimidine-nucleoside phosphorylase: THL1_2165.
- CMP => Cytidine. CMP + H2O <=> Cytidine + Orthophosphate (R00511, EC 3.1.3.5). Catalysed by 5'-nucleotidase: THL1_2365; 5'/3'-nucleotidase: THL1_1310, THL1_4542.
- CMP <=> CDP. ATP + CMP <=> ADP + CDP (R00512, EC 2.7.4.25). Catalysed by CMP/dCMP kinase: THL1_3879.
- dCMP => Deoxycytidine. dCMP + H2O <=> Deoxycytidine + Orthophosphate (R01664, EC 3.1.3.5). Catalysed by 5'-nucleotidase: THL1_2365; 5'/3'-nucleotidase: THL1_1310, THL1_4542.
- dCMP <=> dCDP. ATP + dCMP <=> ADP + dCDP (R01665, EC 2.7.4.25). Catalysed by CMP/dCMP kinase: THL1_3879.
- 2'-Deoxy-5-hydroxymethylcytidine-5'-diphosphate => 2'-Deoxy-5-hydroxymethylcytidine-5'-triphosphate. 2'-Deoxy-5-hydroxymethylcytidine-5'-diphosphate + ATP <=> 2'-Deoxy-5-hydroxymethylcytidine-5'-triphosphate + ADP (R00139, EC 2.7.4.6). Catalysed by nucleoside-diphosphate kinase: THL1_1192.
- dCTP => dUTP. dCTP + H2O <=> dUTP + Ammonia (R02325, EC 3.5.4.13). Catalysed by dCTP deaminase: THL1_1627.
- 5-Methylcytosine => Thymine. 5-Methylcytosine + H2O <=> Thymine + Ammonia (R01411, EC 3.5.4.1). Catalysed by cytosine/creatinine deaminase: THL1_4642.
- 3'-UMP => Uridine. 3'-UMP + H2O <=> Uridine + Orthophosphate (R01877, EC 3.1.3.6). Catalysed by 5'/3'-nucleotidase: THL1_1310, THL1_4542.
- 3'-CMP => Cytidine. 3'-CMP + H2O <=> Cytidine + Orthophosphate (R02370, EC 3.1.3.6). Catalysed by 5'/3'-nucleotidase: THL1_1310, THL1_4542.

Compounds on the reference map, across all species
UDP; DNA; RNA; CMP; CTP; L-Glutamine; UTP; Urea; beta-Alanine; UMP; Uracil; CDP; 5-Phospho-alpha-D-ribose 1-diphosphate; Carbamoyl phosphate; Thymine; Thymidine; 3-Oxopropanoate; dCMP; Orotate; Uridine; (S)-Dihydroorotate; dTDP; dTMP; dUMP; Cytosine; Malonate; 5,6-Dihydrouracil; N-Carbamoyl-L-aspartate; dCTP; dTTP; dUTP; Cytidine; Deoxyuridine; 2-Deoxy-D-ribose 1-phosphate; dCDP; Barbiturate; Deoxycytidine; 3',5'-Cyclic CMP; 3-Hydroxypropanoate; Orotidine 5'-phosphate; Pseudouridine 5'-phosphate; (R)-3-Amino-2-methylpropanoate; dUDP; 3'-UMP; Carbamate; Pseudouridine; Methylmalonate; 2',3'-Cyclic CMP; 2',3'-Cyclic UMP; 5-Methylcytosine; 3-Ureidopropionate; 5-Hydroxymethyldeoxycytidylate; 5-Methylbarbiturate; 3'-CMP; P1,P4-Bis(5'-uridyl) tetraphosphate; 2'-Deoxy-5-hydroxymethylcytidine-5'-diphosphate; 2'-Deoxy-5-hydroxymethylcytidine-5'-triphosphate; 3-Oxo-3-ureidopropanoate; (Z)-3-Ureidoacrylate peracid; (Z)-3-Peroxyaminoacrylate; Aminoacrylate; Ureidoacrylate; 3-Oxo-3-ureidoisobutyrate; (R)-5,6-Dihydrothymine; (R)-3-Ureidoisobutyrate; 3',5'-Cyclic UMP

The pathway described above: Pyrimidine metabolism - Pseudomonas sp. TCU-HL1
KEGG pathway pset00240
Class: Metabolism > Nucleotide metabolism

Modules complete in this genome
- Pyrimidine ribonucleotide biosynthesis, UMP => UDP/UTP,CDP/CTP (M00052)
- Deoxyribonucleotide biosynthesis, ADP/GDP/CDP/UDP => dATP/dGTP/dCTP/dUTP (M00053)
- Pyrimidine deoxyribonucleotide biosynthesis, UDP => dTTP (M00938)

Related pathways
- Pentose phosphate pathway; Arginine biosynthesis; Alanine, aspartate and glutamate metabolism; Valine, leucine and isoleucine degradation; beta-Alanine metabolism
